Degradation of aromatic compounds - Anopheles gambiae (malaria mosquito)
KEGG pathway aga01220
Organism: Anopheles gambiae (malaria mosquito) (Eukaryotes > Animals > Insects > Diptera)
Derived from the reference map by orthology, which does not show that the pathway is active here.
Class: Pathway map

Microorganisms are known to be capable of degrading diverse chemical substances including man-made chemicals in the environment that are mostly aromatic compounds. This diagram illustrates combination patterns of reaction modules for biodegradation of aromatic compounds, consisting of three main types of ring dihydroxylation modules, followed by meta- or ortho-cleavage modules, together with an optional preprocessing module for converting methyl group to carboxyl group on the aromatic ring.

Reactions
* epsilon-Caprolactone => 6-Hydroxyhexanoic acid. epsilon-Caprolactone + H2O <=> 6-Hydroxyhexanoic acid (R03751, EC 3.1.1.17). Catalysed by gluconolactonase: 1278168, 1278169, 1281671.
* 6-Hydroxyhexanoic acid => Adipate semialdehyde. 6-Hydroxyhexanoic acid + NADP+ <=> Adipate semialdehyde + NADPH + H+ (R05231, EC 1.1.1.2). Catalysed by alcohol dehydrogenase (NADP+): 1272783.
* 1-Hydroxymethylnaphthalene => 1-Naphthaldehyde. 1-Hydroxymethylnaphthalene + NAD+ <=> 1-Naphthaldehyde + NADH + H+ (R06917, EC 1.1.1.1). Catalysed by S-(hydroxymethyl)glutathione dehydrogenase / alcohol dehydrogenase: Fdh (1275240).
* (2-Naphthyl)methanol => 2-Naphthaldehyde. (2-Naphthyl)methanol + NAD+ <=> 2-Naphthaldehyde + NADH + H+ (R06927, EC 1.1.1.1). Catalysed by S-(hydroxymethyl)glutathione dehydrogenase / alcohol dehydrogenase: Fdh.
